AGORA2 Parabacteroides goldsteinii dnLKV18: Cell wall biosynthesis
Organism: Parabacteroides goldsteinii dnLKV18
32 reactions and 27 genes.
Reactions are grouped by the subsystem they have in other AGORA2 strains.

1. R07384 (CDPEAS)
   CMP + 2 H+ + Plasmenylethanolamine ⇌ 1-Alkenyl-2-acylglycerol + CDP-ethanolamine(1-)  (cytoplasm)
   Genes: g.31352.CDS.4681

2. Ethanolamine ammonia-lyase (ETHAAL), EC 4.3.1.7
   Ethanolamine → Acetaldehyde + Ammonium  (cytoplasm)
   Genes: g.31352.CDS.2945

3. glucosamine-1-phosphate N-acetyltransferase (G1PACT), EC 2.3.1.157
   Acetyl-CoA + D-Glucosamine 1-phosphate → N-Acetyl-D-glucosamine 1-phosphate + CoA + H+  (cytoplasm)
   Genes: 1235789.3.486_5_4.peg

4. glutamine synthetase (uaaAgld) (GLNSP1), EC 6.3.1.2
   ATP + Ammonium + Undecaprenyl-diphospho-N-acetylmuramoyl-(N-acetylglucosamine)-L-alanyl-D-glutamyl-L-lysyl-D-alanyl-D-alanine → ADP + H+ + phosphate + Undecaprenyl-diphospho-N-acetylmuramoyl-(N-acetylglucosamine)-L-alanyl-D-glutaminyl-L-lysyl-D-alanyl-D-alanine  (cytoplasm)
   Genes: g.31352.CDS.4239

5. phosphoglucosamine mutase (PGAMT), EC 5.4.2.10
   D-Glucosamine 1-phosphate ⇌ D-Glucosamine 6-phosphate  (cytoplasm)
   Genes: 1235789.3.39_3.peg

6. DTDP-4-Dehydrorhamnose 3, 5-Epimerase (TDPDRE), EC 5.1.3.13
   dTDP-4-dehydro-6-deoxy-alpha-D-glucose(2-) → dTDP-4-dehydro-6-deoxy-L-mannose(2-)  (cytoplasm)
   Genes: g.31352.CDS.808 or g.31352.CDS.1102

7. myristoyl-lipoteichoic acid synthesis (n=24), linked, N-acetylglucosamine substituted (TECA5S140), EC 2.7.8.-
   Myristoyllipoteichoic acid (n=24), linked, unsubstituted + 24 UDP-N-acetyl-alpha-D-glucosamine(2-) ⇌ 24 H+ + Myristoyllipoteichoic acid (n=24), linked, N-acetyl-D-glucosamine + 24 UDP  (cytoplasm)
   Genes: g.31352.CDS.4079 or g.31352.CDS.4175 or g.31352.CDS.344 or g.31352.CDS.1376 or g.31352.CDS.1256 or g.31352.CDS.2004 or g.31352.CDS.664

8. palmitoyl-lipoteichoic acid synthesis (n=24), linked, N-acetylglucosamine substituted (TECA5S160), EC 2.7.8.-
   Palmitoyllipoteichoic acid (n=24), linked, unsubstituted + 24 UDP-N-acetyl-alpha-D-glucosamine(2-) ⇌ 24 H+ + Palmitoyllipoteichoic acid (n=24), linked, N-acetyl-D-glucosamine + 24 UDP  (cytoplasm)
   Genes: g.31352.CDS.4079 or g.31352.CDS.4175 or g.31352.CDS.344 or g.31352.CDS.1376 or g.31352.CDS.1256 or g.31352.CDS.664 or g.31352.CDS.2004

9. stearoyl-lipoteichoic acid synthesis (n=24), linked, N-acetylglucosamine substituted (TECA5S180), EC 2.7.8.-
   Stearoyllipoteichoic acid (n=24), linked, unsubstituted + 24 UDP-N-acetyl-alpha-D-glucosamine(2-) ⇌ 24 H+ + Stearoyllipoteichoic acid (n=24), linked, N-acetyl-D-glucosamine + 24 UDP  (cytoplasm)
   Genes: g.31352.CDS.4079 or g.31352.CDS.4175 or g.31352.CDS.344 or g.31352.CDS.1376 or g.31352.CDS.1256 or g.31352.CDS.664 or g.31352.CDS.2004

10. anteisopentadecanoyl-lipoteichoic acid synthesis (n=24), linked, N-acetylglucosamine substituted (TECA5SAI15), EC 2.7.8.-
   Anteisopentadecanoyllipoteichoic acid (n=24), linked, unsubstituted + 24 UDP-N-acetyl-alpha-D-glucosamine(2-) ⇌ Anteisopentadecanoyllipoteichoic acid (n=24), linked, N-acetyl-D-glucosamine + 24 H+ + 24 UDP  (cytoplasm)
   Genes: g.31352.CDS.1376 or g.31352.CDS.1256 or g.31352.CDS.2004 or g.31352.CDS.664 or g.31352.CDS.4079 or g.31352.CDS.4175 or g.31352.CDS.344

11. anteisoheptadecanoyl-lipoteichoic acid synthesis (n=24), linked, N-acetylglucosamine substituted (TECA5SAI17), EC 2.7.8.-
   Anteisoheptadecanoyllipoteichoic acid (n=24), linked, unsubstituted + 24 UDP-N-acetyl-alpha-D-glucosamine(2-) ⇌ Anteisoheptadecanoyllipoteichoic acid (n=24), linked, N-acetyl-D-glucosamine + 24 H+ + 24 UDP  (cytoplasm)
   Genes: g.31352.CDS.1256 or g.31352.CDS.2004 or g.31352.CDS.664 or g.31352.CDS.1376 or g.31352.CDS.4175 or g.31352.CDS.344 or g.31352.CDS.4079

12. isotetradecanoyl-lipoteichoic acid synthesis (n=24), linked, N-acetylglucosamine substituted (TECA5SI14), EC 2.7.8.-
   Isotetradecanoyllipoteichoic acid (n=24), linked, unsubstituted + 24 UDP-N-acetyl-alpha-D-glucosamine(2-) ⇌ 24 H+ + Isotetradecanoyllipoteichoic acid (n=24), linked, N-acetyl-D-glucosamine + 24 UDP  (cytoplasm)
   Genes: g.31352.CDS.1376 or g.31352.CDS.1256 or g.31352.CDS.664 or g.31352.CDS.2004 or g.31352.CDS.4079 or g.31352.CDS.4175 or g.31352.CDS.344

13. isopentadecanoyl-lipoteichoic acid synthesis (n=24), linked, N-acetylglucosamine substituted (TECA5SI15), EC 2.7.8.-
   Isopentadecanoyllipoteichoic acid (n=24), linked, unsubstituted + 24 UDP-N-acetyl-alpha-D-glucosamine(2-) ⇌ 24 H+ + Isopentadecanoyllipoteichoic acid (n=24), linked, N-acetyl-D-glucosamine + 24 UDP  (cytoplasm)
   Genes: g.31352.CDS.1256 or g.31352.CDS.2004 or g.31352.CDS.664 or g.31352.CDS.1376 or g.31352.CDS.4175 or g.31352.CDS.344 or g.31352.CDS.4079

14. isohexadecanoyl-lipoteichoic acid synthesis (n=24), linked, N-acetylglucosamine substituted (TECA5SI16), EC 2.7.8.-
   Isohexadecanoyllipoteichoic acid (n=24), linked, unsubstituted + 24 UDP-N-acetyl-alpha-D-glucosamine(2-) ⇌ 24 H+ + Isohexadecanoyllipoteichoic acid (n=24), linked, N-acetyl-D-glucosamine + 24 UDP  (cytoplasm)
   Genes: g.31352.CDS.4079 or g.31352.CDS.4175 or g.31352.CDS.344 or g.31352.CDS.1376 or g.31352.CDS.664 or g.31352.CDS.1256 or g.31352.CDS.2004

15. isoheptadecanoyl-lipoteichoic acid synthesis (n=24), linked, N-acetylglucosamine substituted (TECA5SI17), EC 2.7.8.-
   Isoheptadecanoyllipoteichoic acid (n=24), linked, unsubstituted + 24 UDP-N-acetyl-alpha-D-glucosamine(2-) ⇌ 24 H+ + Isoheptadecanoyllipoteichoic acid (n=24), linked, N-acetyl-D-glucosamine + 24 UDP  (cytoplasm)
   Genes: g.31352.CDS.1376 or g.31352.CDS.1256 or g.31352.CDS.664 or g.31352.CDS.2004 or g.31352.CDS.4079 or g.31352.CDS.344 or g.31352.CDS.4175

16. teichuronic acid n=45 unlinked GalNAc-GlcA repeated (TEICH45)
   45 UDP-N-acetyl-D-galactosamine(2-) + 45 UDP-D-glucuronate ⇌ 45 H+ + teichuronic acid (GlcA + GalNac, 45 repeating unit) + 45 UDP + 45 UMP  (cytoplasm)
   Genes: unknown gene and g.31352.CDS.204 and (g.31352.CDS.1129 or g.31352.CDS.2751) and unknown genes

17. UDP-N-acetylenolpyruvoylglucosamine reductase (UAPGR), EC 1.1.1.158
   H+ + NADPH + UDP-N-acetyl-3-O-(1-carboxyvinyl)-D-glucosamine → NADP+ + UDP-N-acetylmuramate  (cytoplasm)
   Genes: g.31352.CDS.1741

18. UDP-N-acetylmuramoyl-L-alanine synthetase (UAMAS), EC 6.3.2.8
   L-alanine + ATP + UDP-N-acetylmuramate → ADP + H+ + phosphate + UDP-N-acetylmuramoyl-L-alanine  (cytoplasm)
   Genes: g.31352.CDS.4885

19. UDP-N-acetylmuramoyl-L-alanyl-D-glutamate synthetase (UAMAGS), EC 6.3.2.9
   ATP + D-Glutamate + UDP-N-acetylmuramoyl-L-alanine → ADP + H+ + phosphate + UDP-N-acetylmuramoyl-L-alanyl-D-glutamate  (cytoplasm)
   Genes: g.31352.CDS.4815

20. UDP-N-acetylmuramoyl-L-alanyl-D-glutamyl-meso-2,6-diaminopimelate synthetase (UAAGDS), EC 6.3.2.13
   meso-2,6-Diaminoheptanedioate + ATP + UDP-N-acetylmuramoyl-L-alanyl-D-glutamate → ADP + H+ + phosphate + UDP-N-acetylmuramoyl-L-alanyl-D-gamma-glutamyl-meso-2,6-diaminopimelate  (cytoplasm)
   Genes: g.31352.CDS.4569

21. UDP-N-acetylmuramoyl-L-alanyl-D-glutamyl-meso-2,6-diaminopimeloyl-D-alanyl-D-alanine synthetase (UGMDDS), EC 6.3.2.15
   D-Alanyl-D-alanine + ATP + UDP-N-acetylmuramoyl-L-alanyl-D-gamma-glutamyl-meso-2,6-diaminopimelate → ADP + H+ + phosphate + UDP-N-acetylmuramoyl-L-alanyl-D-glutamyl-meso-2,6-diaminopimeloyl-D-alanyl-D-alanine  (cytoplasm)
   Genes: g.31352.CDS.4203 or g.31352.CDS.4417

22. phospho-N-acetylmuramoyl-pentapeptide-transferase (meso-2,6-diaminopimelate) (PAPPT3), EC 2.7.8.13
   Undecaprenyl phosphate + UDP-N-acetylmuramoyl-L-alanyl-D-glutamyl-meso-2,6-diaminopimeloyl-D-alanyl-D-alanine → Undecaprenyl-diphospho-N-acetylmuramoyl-L-alanyl-D-glutamyl-meso-2,6-diaminopimeloyl-D-alanyl-D-alanine + UMP  (cytoplasm)
   Genes: g.31352.CDS.4681

23. UDP-N-acetylglucosamine-N-acetylmuramyl-(pentapeptide)pyrophosphoryl-undecaprenol N-acetylglucosamine transferase (UAGPT3), EC 2.4.1.227
   UDP-N-acetyl-alpha-D-glucosamine(2-) + Undecaprenyl-diphospho-N-acetylmuramoyl-L-alanyl-D-glutamyl-meso-2,6-diaminopimeloyl-D-alanyl-D-alanine → H+ + Undecaprenyl-diphospho-N-acetylmuramoyl-(N-acetylglucosamine)-L-ala-D-glu-meso-2,6-diaminopimeloyl-D-ala-D-ala + UDP  (cytoplasm)
   Genes: g.31352.CDS.4038

24. glutamine synthetase (uaagmda) (GLNSP3), EC 6.3.1.2
   ATP + Ammonium + Undecaprenyl-diphospho-N-acetylmuramoyl-(N-acetylglucosamine)-L-ala-D-glu-meso-2,6-diaminopimeloyl-D-ala-D-ala → ADP + H+ + phosphate + Undecaprenyl-diphospho-N-acetylmuramoyl-(N-acetylglucosamine)-L-alanyl-D-glutaminyl-meso-2,6-diaminopimeloyl-D-alanyl-D-alanine  (cytoplasm)
   Genes: g.31352.CDS.4239

25. Peptidoglycan subunit synthesis (PEPGLY)
   Peptidoglycan polymer (n-1 subunits) + H+ + Undecaprenyl-diphospho-N-acetylmuramoyl-(N-acetylglucosamine)-L-ala-D-glu-meso-2,6-diaminopimeloyl-D-ala-D-ala → Peptidoglycan polymer (n subunits) + CO2 + Undecaprenyl diphosphate  (cytoplasm)
   Genes: g.31352.CDS.501

26. undecaprenyl-diphosphatase (UDCPDP), EC 3.6.1.27
   H2O + Undecaprenyl diphosphate → H+ + phosphate + Undecaprenyl phosphate  (cytoplasm)
   Genes: g.31352.CDS.4952

27. UDP-N-acetylglucosamine:undecaprenylphosphate N-acetylglucosamine -1-phosphate transferase (ACGAMT), EC 2.7.8.33
   UDP-N-acetyl-alpha-D-glucosamine(2-) + Undecaprenyl phosphate → UMP + Undecaprenyl diphospho N-acetyl-glucosamine  (cytoplasm)
   Genes: g.31352.CDS.1376 or g.31352.CDS.1256 or g.31352.CDS.2004 or g.31352.CDS.664 or g.31352.CDS.4079 or g.31352.CDS.344 or g.31352.CDS.4175

28. phospho-N-acetylmuramoyl-pentapeptide-transferase (gamma-glutamate) (PAPPT2), EC 2.7.8.13
   UDP-N-acetylmuramoyl-L-alanyl-gamma-D-glutamyl-L-lysyl-D-alanyl-D-alanine + Undecaprenyl phosphate → Undecaprenyl-diphospho-N-acetylmuramoyl-L-alanyl-gamma-D-glutamyl-L-lysyl-D-alanyl-D-alanine + UMP  (cytoplasm)
   Genes: g.31352.CDS.4681

29. UDP-N-acetylglucosamine-N-acetylmuramyl-(pentapeptide)pyrophosphoryl-undecaprenol N-acetylglucosamine transferase (UAGPT2), EC 2.4.1.227
   Undecaprenyl-diphospho-N-acetylmuramoyl-L-alanyl-gamma-D-glutamyl-L-lysyl-D-alanyl-D-alanine + UDP-N-acetyl-alpha-D-glucosamine(2-) → H+ + Undecaprenyl-diphospho-N-acetylmuramoyl-(N-acetylglucosamine)-L-alanyl-gamma-D-glutamyl-L-lysyl-D-alanyl-D-alanine + UDP  (cytoplasm)
   Genes: g.31352.CDS.4038

30. glutamine synthetase (uaaGgla) (GLNSP2), EC 6.3.1.2
   ATP + Ammonium + Undecaprenyl-diphospho-N-acetylmuramoyl-(N-acetylglucosamine)-L-alanyl-gamma-D-glutamyl-L-lysyl-D-alanyl-D-alanine → ADP + H+ + phosphate + Undecaprenyl-diphospho-N-acetylmuramoyl-(N-acetylglucosamine)-L-alanyl-D-isoglutaminyl-L-lysyl-D-alanyl-D-alanine  (cytoplasm)
   Genes: g.31352.CDS.4239

31. Undecaprenyl diphosphate synthase (UDCPDPS), EC 2.5.1.31
   Farnesyl diphosphate + 8 Isopentenyl diphosphate → 8 Diphosphate + Undecaprenyl diphosphate  (cytoplasm)

32. URFGTT, EC 2.1.1.-
   2-Octaprenyl-6-methoxy-1,4-benzoquinone + S-Adenosyl-L-methionine → 2-Octaprenyl-3-methyl-6-methoxy-1,4-benzoquinone + S-Adenosyl-L-homocysteine + H+  (cytoplasm)
   Genes: 1235789.3.5427_13.peg